Generated from BioCyc Pathway/Genome Database (bernardnguyen/RetSynth): PWY-7667, PWY-7668
Organism: an organism or community that the file does not name
3 reactions and 4 genes.

- L-tryptophan + oxygen + NADPH + H+ => 9-N-hydroxy-L-tryptophan + NADP+ + H2O in the CCO-CYTOSOL. RXN-16764 (EC 1.14.13.-), no gene assigned.
- 9-N-hydroxy-L-tryptophan + S-adenosyl-L-methionine => 9-N-methoxy-tryptophan + S-adenosyl-L-homocysteine + H+ in the CCO-CYTOSOL. RXN-16680 (EC 2.1.1.-), encoded by (G-44039) or (G-44035).
- L-pipecolate + a holo-[acyl-carrier protein] + ATP => a D-pipecolyl-[acp] + AMP + diphosphate in the CCO-CYTOSOL. RXN-16682 (EC 6.3.2.-), encoded by (G-44037) or (G-44031).

Genes: G-44037, G-44031, G-44039, G-44035